# Cardiolipin Biosynthesis CL(18:1(9Z)/16:0/20:4(5Z,8Z,11Z,14Z)/18:1(11Z)) (SMP0094376, PW095397)

Organism: Rattus norvegicus
Category: Metabolic

## Summary
Cardiolipin (CL) is an important component of the inner mitochondrial membrane where it constitutes about 20% of the total lipid composition. It is essential for the optimal function of numerous enzymes that are involved in mitochondrial energy metabolism (Wikipedia). Cardiolipin biosynthesis occurs mainly in the mitochondria, but there also exists an alternative synthesis route for CDP-diacylglycerol that takes place in the endoplasmic reticulum. This second route may supplement this pathway. All membrane-localized enzymes are coloured dark green in the image. First, dihydroxyacetone phosphate (or glycerone phosphate) from glycolysis is used by the cytosolic enzyme glycerol-3-phosphate dehydrogenase [NAD(+)] to synthesize sn-glycerol 3-phosphate. Second, the mitochondrial outer membrane enzyme glycerol-3-phosphate acyltransferase esterifies an acyl-group to the sn-1 position of sn-glycerol 3-phosphate to form 1-acyl-sn-glycerol 3-phosphate (lysophosphatidic acid or LPA). Third, the enzyme 1-acyl-sn-glycerol-3-phosphate acyltransferase converts LPA into phosphatidic acid (PA or 1,2-diacyl-sn-glycerol 3-phosphate) by esterifying an acyl-group to the sn-2 position of the glycerol backbone. PA is then transferred to the inner mitochondrial membrane to continue cardiolipin synthesis. Fourth, magnesium-dependent phosphatidate cytidylyltransferase catalyzes the conversion of PA into CDP-diacylglycerol. Fifth, CDP-diacylglycerol--glycerol-3-phosphate 3-phosphatidyltransferase synthesizes phosphatidylglycerophosphate (PGP). Sixth, phosphatidylglycerophosphatase and protein-tyrosine phosphatase dephosphorylates PGP to form phosphatidylglycerol (PG). Last, cardiolipin synthase catalyzes the synthesis of cardiolipin by transferring a phosphatidyl group from a second CDP-diacylglycerol to PG. It requires a divalent metal cation cofactor.

## Proteins
Phosphatidate cytidylyltransferase (Cds2, G3V8W2); Phosphatidylglycerophosphatase and protein-tyrosine phosphatase 1 (Ptpmt1, G3V7B6); CDP-diacylglycerol--glycerol-3-phosphate 3-phosphatidyltransferase (Pgs1, D4A5W8); Cardiolipin synthase (CMP-forming) (Crls1, Q5U2V5); Glycerol-3-phosphate dehydrogenase [NAD(+)] (Gpd1l, D3ZAP9); Glycerol-3-phosphate acyltransferase 2, mitochondrial (Gpat2, D3ZI76); 1-acylglycerol-3-phosphate O-acyltransferase 1

## Metabolites
CDP-DG(18:1(9Z)/16:0); CDP-DG(20:4(5Z,8Z,11Z,14Z)/18:1(11Z)); CL(18:1(9Z)/16:0/20:4(5Z,8Z,11Z,14Z)/18:1(11Z)); Coenzyme A; Cytidine monophosphate; Cytidine triphosphate; Dihydroxyacetone phosphate; Glycerol 3-phosphate; Hydrogen Ion; LPA(18:1(9Z)/0:0); NAD; NADH; Oleoyl-CoA; PA(18:1(9Z)/16:0); PG(18:1(9Z)/16:0); PGP(18:1(9Z)/16:0); Palmityl-CoA; Phosphate; Pyrophosphate; Water

## Reactions
1. NADH + Dihydroxyacetone phosphate + Hydrogen Ion => NAD + Glycerol 3-phosphate; catalyst: Glycerol-3-phosphate dehydrogenase [NAD(+)], cytoplasmic (Gpd1l)
2. Oleoyl-CoA + Glycerol 3-phosphate => Coenzyme A + LPA(18:1(9Z)/0:0); catalyst: Glycerol-3-phosphate acyltransferase 2, mitochondrial (Gpat2)
3. LPA(18:1(9Z)/0:0) + Palmityl-CoA => Coenzyme A + PA(18:1(9Z)/16:0); catalyst: 1-acylglycerol-3-phosphate O-acyltransferase 1
4. Transport: PA(18:1(9Z)/16:0) [Mitochondrial Outer Membrane] => PA(18:1(9Z)/16:0) [Mitochondrial Inner Membrane]
5. PA(18:1(9Z)/16:0) + Cytidine triphosphate => CDP-DG(18:1(9Z)/16:0) + Pyrophosphate; catalyst: Phosphatidate cytidylyltransferase (Cds2); EC 2.7.7.41
6. CDP-DG(18:1(9Z)/16:0) + Glycerol 3-phosphate => Cytidine monophosphate + PGP(18:1(9Z)/16:0); catalyst: CDP-diacylglycerol--glycerol-3-phosphate 3-phosphatidyltransferase (Pgs1); EC 2.7.8.5
7. PGP(18:1(9Z)/16:0) + Water => PG(18:1(9Z)/16:0) + Phosphate; catalyst: Phosphatidylglycerophosphatase and protein-tyrosine phosphatase 1 (Ptpmt1)
8. CDP-DG(20:4(5Z,8Z,11Z,14Z)/18:1(11Z)) + PG(18:1(9Z)/16:0) => Cytidine monophosphate + CL(18:1(9Z)/16:0/20:4(5Z,8Z,11Z,14Z)/18:1(11Z)); catalyst: Cardiolipin synthase (CMP-forming) (Crls1)

## Linked pathways
Glycolysis via Dihydroxyacetone phosphate